Drug metabolism - cytochrome P450 in Companilactobacillus tucceti
Subsystem of Lactobacillus tucceti DSM 20183 (Tjmoutinho/Lactobacillus), a genome-scale metabolic model of Companilactobacillus tucceti. It holds 3 reactions and 7 genes.
The model file names no subsystems; reactions are grouped by the subsystem or pathway that their identifiers have in BiGG, VMH, KEGG or MetaCyc, so a group may be only a fragment of its pathway.

- NAD + 4-Hydroxy-5-phenyltetrahydro-1,3-oxazin-2-one ⇌ NADH + H+ + 5-Phenyl-1,3-oxazinane-2,4-dione in the cytosol. 4-hydroxy-5-phenyltetrahydro-1,3-oxazin-2-one:NAD+ oxidoreductase (EC 1.1.1.1), encoded by 1423811_._3_._peg_._1054 or 1423811_._3_._peg_._1349 or 1423811_._3_._peg_._1515 or 1423811_._3_._peg_._1654 or 1423811_._3_._peg_._1656 or 1423811_._3_._peg_._1657 or 1423811_._3_._peg_._925.
- NADH + H+ + Aldophosphamide ⇌ NAD + Alcophosphamide in the cytosol. alcophosphamide:NAD+ oxidoreductase (EC 1.1.1.1), encoded by 1423811_._3_._peg_._1054 or 1423811_._3_._peg_._1349 or 1423811_._3_._peg_._1515 or 1423811_._3_._peg_._1654 or 1423811_._3_._peg_._1656 or 1423811_._3_._peg_._1657 or 1423811_._3_._peg_._925.
- NAD + 2-Phenyl-1,3-propanediol monocarbamate ⇌ NADH + H+ + 3-Carbamoyl-2-phenylpropionaldehyde in the cytosol. 2-phenyl-1,3-propanediol monocarbamate:NAD+ oxidoreductase (EC 1.1.1.1), encoded by 1423811_._3_._peg_._1054 or 1423811_._3_._peg_._1349 or 1423811_._3_._peg_._1515 or 1423811_._3_._peg_._1654 or 1423811_._3_._peg_._1656 or 1423811_._3_._peg_._1657 or 1423811_._3_._peg_._925.